MIT1002_2OrMore_SEED_model (C-CoMP-STC/GEM-mit1002): One carbon pool by folate
Organism: Alteromonas macleodii
8 reactions and 7 genes.
The model file names no subsystems; reactions are grouped by the subsystem or pathway that their identifiers have in BiGG, VMH, KEGG or MetaCyc, so a group may be only a fragment of its pathway.

1. 5-methyltetrahydrofolate:NADP+ oxidoreductase (rxn00910_c0), EC 1.5.1.20
   NADP + 5-Methyltetrahydrofolate <-> NADPH + H+ + 5-10-Methylenetetrahydrofolate  (cytosol_0)
   Genes: MIT1002_03670

2. 5-methyltetrahydrofolate:NAD+ oxidoreductase (rxn04954_c0), EC 1.5.1.20
   NAD + 5-Methyltetrahydrofolate <-> NADH + H+ + 5-10-Methylenetetrahydrofolate  (cytosol_0)
   Genes: MIT1002_03670

3. 10-Formyltetrahydrofolate:L-methionyl-tRNA N-formyltransferase (rxn06538_c0), EC 2.1.2.9
   10-Formyltetrahydrofolate + L-Methionyl-tRNA <-> H+ + Tetrahydrofolate + N-Formylmethionyl-tRNA  (cytosol_0)
   Genes: MIT1002_00019

4. rxn03005 (rxn03005_c0), EC 2.1.2.2
   2 H+ + Tetrahydrofolate + N-Formyl-GAR <-> H2O + 5-10-Methenyltetrahydrofolate + GAR  (cytosol_0)
   Genes: MIT1002_02220

5. S Aminomethyldihydrolipoylprotein 6S tetrahydrofolate aminomethyltransferase ammonia forming (rxn01652_c0), EC 2.1.2.10
   H2O + 5-10-Methenyltetrahydrofolate <-> H+ + 5-Formyltetrahydrofolate  (cytosol_0)
   Genes: MIT1002_02973

6. 5-Formyltetrahydrofolate cyclo-ligase (ADP-forming) (rxn01653_c0), EC 6.3.3.2
   ATP + 5-Formyltetrahydrofolate -> ADP + Phosphate + 5-10-Methenyltetrahydrofolate  (cytosol_0)
   Genes: MIT1002_02991

7. 5,6,7,8-Tetrahydrofolate:NADP+ oxidoreductase (rxn00686_c0), EC 1.5.1.3
   NADP + Tetrahydrofolate <-> NADPH + H+ + Dihydrofolate  (cytosol_0)
   Genes: MIT1002_03759 or MIT1002_00624

8. Dihydrofolate:NADP+ oxidoreductase (rxn01602_c0), EC 1.5.1.3
   NADP + Dihydrofolate <-> NADPH + H+ + Folate  (cytosol_0)
   Genes: MIT1002_00624